One subsystem of Enterobacter-Hormaechei (paromita98/RECONSTRUCTION-OF-GENOME-SCALE-METABOLIC-MODEL), a genome-scale metabolic model of Enterobacter hormaechei: 4 reactions and 2 genes.

- S-Adenosyl-L-methionine + Homocysteine → H+ + L-Methionine + S-Adenosyl-homocysteine in the cytosol. S-Adenosyl-L-methionine:L-homocysteine S-methyltransferase (EC 2.1.1.10), encoded by NZ_CP035385_1_949855_950760.
- L-Methionine + S-Adenosyl-L-methionine ⇌ S-Adenosyl-homocysteine + S-Methyl-L-methionine in the cytosol. S-Adenosyl-L-methionine:L-methionine S-methyltransferase (EC 2.1.1.12), encoded by NZ_CP035385_1_1618568_1617366.
- S-Methyl-L-methionine + Homocysteine → H+ + 2 L-Methionine in the cytosol. S-methylmethionine homocysteine transmethylase (EC 2.1.1.10), encoded by NZ_CP035385_1_949855_950760.
- S-Adenosyl-L-methionine + Selenomethionine → S-Adenosyl-homocysteine + Se-Methylselenomethionine in the cytosol. S-Adenosyl-L-methionine:L-methionine S-methyltransferase (EC 2.1.1.12), encoded by NZ_CP035385_1_1618568_1617366.

Genes: NZ_CP035385_1_1618568_1617366, NZ_CP035385_1_949855_950760

Subsystem: S-methyl-L-methionine cycle